AGORA2 Staphylococcus aureus subsp aureus NBRC 100910: Galactose metabolism
Organism: Staphylococcus aureus subsp aureus NBRC 100910
9 reactions and 6 genes.

1. 6-phospho-beta-galactosidase (6PGALSZ), EC 3.2.1.85
   Water + Lactose 6-phosphate ⇌ 6-Phospho-D-galactose + D-glucose  (cytosol)

2. 6-phospho-beta-galactosidase (6PGALSZ2i), EC 3.2.1.85
   Water + Lactose 6-phosphate ⇌ 6-Phospho-D-galactose + beta D-glucose  (cytosol)
   Genes: SAUA01S_RS08570
   MetaNetX MNXR59466

3. galactose-6-phosphate isomerase (GAL6PI), EC 5.3.1.26
   6-Phospho-D-galactose ⇌ D-Tagatose 6-phosphate  (cytosol)
   MetaNetX MNXR55526

4. Galactitol-1-phosphate dehydrogenase (GLTPD), EC 1.1.1.251
   Galactitol 1-phosphate + Nicotinamide adenine dinucleotide ⇌ proton + Nicotinamide adenine dinucleotide - reduced + D-Tagatose 6-phosphate  (cytosol)
   Genes: SAUA01S_RS07075
   MetaNetX MNXR2713

5. Galactokinase (GALK), EC 2.7.1.6
   ATP + D-Galactose → ADP + D-galactopyranose 1-phosphate + proton  (cytosol)
   MetaNetX MNXR32659

6. UDPglucose-Hexose-1-Phosphate Uridylyltransferase (UGLT), EC 2.7.7.12
   D-galactopyranose 1-phosphate + UDPglucose ⇌ D-Glucose 1-phosphate + UDP-D-galactose(2-)  (cytosol)
   KEGG R00955; MetaNetX MNXR105090

7. UTP-Glucose-1-Phosphate Uridylyltransferase (GALU), EC 2.7.7.9
   D-Glucose 1-phosphate + proton + UTP ⇌ Diphosphate + UDPglucose  (cytosol)
   Genes: SAUA01S_RS10250
   MetaNetX MNXR69105

8. UDPglucose 4-Epimerase (UDPG4E), EC 5.1.3.2
   UDPglucose ⇌ UDP-D-galactose(2-)  (cytosol)
   Genes: SAUA01S_RS07690 or SAUA01S_RS07500
   KEGG R00291; MetaNetX MNXR105057

9. Tagatose-bisphosphate aldolase (TGBPA), EC 4.1.2.40
   D-Tagatose 1,6-biphosphate ⇌ Dihydroxyacetone phosphate + Glyceraldehyde 3-phosphate  (cytosol)
   Genes: SAUA01S_RS08585
   MetaNetX MNXR51075

Genes: SAUA01S_RS08570, SAUA01S_RS10250, SAUA01S_RS07075, SAUA01S_RS08585, SAUA01S_RS07690, SAUA01S_RS07500